One subsystem of 999416.50 (emmamglass/PATHGENN), a genome-scale metabolic model of Parabacteroides distasonis CL03T12C09: 6 reactions and 4 genes.
The model file names no subsystems; reactions are grouped by the subsystem or pathway that their identifiers have in BiGG, VMH, KEGG or MetaCyc, so a group may be only a fragment of its pathway.
Identifiers like thc:TCCBUS3UF1_17280 are KEGG genes, often of other species, which seem to stand in for this genome's matching genes.

1. 4-carboxymethylenebut-2-en-4-olide lactonohydrolase, EC 3.1.1.45
   trans-4-Carboxymethylenebut-2-en-4-olide + H2O <=> Maleylacetate + H+  (cytosol)
   Genes: thc:TCCBUS3UF1_17280 or rhz:RHPLAN_34570 or lgl:AO203_08880

2. 4-Carboxymethylenebut-2-en-4-olide lactonohydrolase, EC 3.1.1.45
   4-Carboxymethylenebut-2-en-4-olide + H2O <=> H+ + Maleylacetate  (cytosol)
   Genes: thc:TCCBUS3UF1_17280 or rhz:RHPLAN_34570 or lgl:AO203_08880

3. 4-carboxymethylenebut-2-en-4-olide lactonohydrolase, EC 3.1.1.45
   2,5-Dichloro-carboxymethylenebut-2-en-4-olide + H2O => 2,5-Dichloro-4-oxohex-2-enedioate + H+  (cytosol)
   Genes: thc:TCCBUS3UF1_17280 or rhz:RHPLAN_34570 or lgl:AO203_08880

4. 2,3,5-trichlorodienelactone lactonohydrolase, EC 3.1.1.45
   2,3,5-Trichlorodienelactone + H2O => 2,3,5-Trichloromaleylacetate + H+  (cytosol)
   Genes: thc:TCCBUS3UF1_17280 or rhz:RHPLAN_34570 or lgl:AO203_08880

5. Protoanemonin lactonohydrolase, EC 3.1.1.45
   Protoanemonin + H2O <=> cis-Acetylacrylate + H+  (cytosol)
   Genes: thc:TCCBUS3UF1_17280 or rhz:RHPLAN_34570 or lgl:AO203_08880

6. Chloroacetic acid halidohydrolase, EC 3.8.1.2, 3.8.1.3
   Chloroacetic acid + H2O <=> H+ + Cl- + Glycolate  (cytosol)
   Genes: bcad:DBX24_06050

Subsystem: Chlorocyclohexane and chlorobenzene degradation